EMBL GEMs Cardinium endosymbiont cEper1 of Encarsia pergandiella: Inorganic Ion Transport and Metabolism
Organism: Cardinium endosymbiont cEper1 of Encarsia pergandiella
3 reactions and 1 gene.
The model file names no subsystems; reactions are grouped by the subsystem or pathway that their identifiers have in BiGG, VMH, KEGG or MetaCyc, so a group may be only a fragment of its pathway.

1. Cobalt (Co+2) ABC transporter (periplasm)
   ATP [cytosol] + Co2+ [cytosol] + H2O [cytosol] -> ADP [cytosol] + H+ [cytosol] + Phosphate [cytosol] + Co2+ [periplasm]

2. Iron (II) transport via ABC system (periplasm)
   ATP [cytosol] + H2O [cytosol] + Fe2+ [periplasm] -> ADP [cytosol] + Fe2+ [cytosol] + H+ [cytosol] + Phosphate [cytosol]
   Genes: WP_014934329.1

3. Ammonia reversible transport (periplasm)
   Ammonium [periplasm] <-> Ammonium [cytosol]
   Genes: none (spontaneous)